One subsystem of iOpol (iAMB-RWTH-Aachen/Opol-GSMM), a genome-scale metabolic model of an organism or community that the file does not name: 17 reactions and 18 genes.
The model file names no subsystems; reactions are grouped by the subsystem or pathway that their identifiers have in BiGG, VMH, KEGG or MetaCyc, so a group may be only a fragment of its pathway.

- Isocitrate + NADP → 2-Oxoglutarate + CO2 + NADPH in the peroxisome. Isocitrate dehydrogenase (NADP+) (EC 1.1.1.42), encoded by OGAPODRAFT_75230.
- Ubiquinone-6 + Succinate ⇌ Ubiquinol-6 + Fumarate in the mitochondrion. succinate dehydrogenase (ubiquinone-6), mitochondrial (EC 1.3.5.1), encoded by OGAPODRAFT_102895 and OGAPODRAFT_99253 and OGAPODRAFT_15785 and OGAPODRAFT_15471.
- H2O + Fumarate ⇌ L-Malate in the mitochondrion. fumarase, mitochondrial (EC 4.2.1.2), encoded by OGAPODRAFT_16971.
- NAD+ + L-Malate ⇌ H+ + NADH + Oxaloacetate in the mitochondrion. malate dehydrogenase, mitochondrial (EC 1.1.1.37), encoded by OGAPODRAFT_16957.
- H2O + Acetyl-CoA + Oxaloacetate → H+ + CoA + Citrate in the mitochondrion. citrate synthase (EC 2.3.3.1), encoded by OGAPODRAFT_16058.
- Citrate ⇌ Isocitrate in the mitochondrion. Aconitate hydratase (EC 4.2.1.3), encoded by OGAPODRAFT_17490 or OGAPODRAFT_86856.
- NAD+ + Isocitrate → NADH + CO2 + 2-Oxoglutarate in the mitochondrion. Isocitrate dehydrogenase (NAD+) (EC 1.1.1.41), encoded by OGAPODRAFT_48849.
- H+ + 2-Oxoglutarate + Lipoamide ⇌ CO2 + S-Succinyldihydrolipoamide in the mitochondrion. oxoglutarate dehydrogenase (lipoamide) (EC 1.2.4.2), encoded by OGAPODRAFT_17421 or OGAPODRAFT_91309 or OGAPODRAFT_17478.
- CoA + S-Succinyldihydrolipoamide → Dihydrolipoamide + Succinyl-CoA in the mitochondrion. oxoglutarate dehydrogenase (dihydrolipoamide S-succinyltransferase) (EC 2.3.1.61), encoded by OGAPODRAFT_17421 or OGAPODRAFT_91309 or OGAPODRAFT_17478.
- ATP + CoA + Succinate ⇌ Phosphate + ADP + Succinyl-CoA in the mitochondrion. Succinate--CoA ligase (ADP-forming) (EC 6.2.1.4), encoded by OGAPODRAFT_17475 and OGAPODRAFT_52668.
- NADP + Isocitrate → CO2 + 2-Oxoglutarate + NADPH in the mitochondrion. Isocitrate dehydrogenase (NADP+) (EC 1.1.1.42), encoded by OGAPODRAFT_16487.
- FAD + Succinate ⇌ FADH2 + Fumarate in the mitochondrion. succinate dehydrogenase (EC 1.3.99.1), encoded by OGAPODRAFT_15471.
- Citrate ⇌ Isocitrate in the cytosol. aconitase (EC 4.2.1.3), encoded by OGAPODRAFT_17490.
- NADP + Isocitrate → NADPH + CO2 + 2-Oxoglutarate in the cytosol. isocitrate dehydrogenase (NADP) (EC 1.1.1.42), encoded by OGAPODRAFT_75230.
- H2O + Oxaloacetate + Acetyl-CoA → CoA + H+ + Citrate in the peroxisome. citrate synthase (EC 2.3.3.1), encoded by OGAPODRAFT_16058.
- H2O + Fumarate ⇌ L-Malate in the cytosol. fumarase (EC 4.2.1.2), encoded by OGAPODRAFT_16971.
- NAD+ + L-Malate ⇌ H+ + NADH + Oxaloacetate in the cytosol. malate dehydrogenase (EC 1.1.1.37), encoded by OGAPODRAFT_83598.

Subsystem: Citric Acid Cycle